A KEGG organism pathway
Organism: Lysobacter enzymogenes C3 (Prokaryotes > Bacteria > other Gammaproteobacteria > Lysobacter) (part 8 of 8)
The steps and any description are KEGG's general ones. This genome's genes are matched to them by orthology.

Further reactions:
Phytic acid <=> D-myo-Inositol 1,2,4,5,6-pentakisphosphate. Phytic acid + H2O <=> D-myo-Inositol 1,2,4,5,6-pentakisphosphate + Orthophosphate (R03371, EC 3.1.3.8). Catalysed by 3-phytase: GLE_1121, GLE_4944.
Globotriaosylceramide <=> Globoside. H2O + Globoside <=> N-Acetyl-D-galactosamine + Globotriaosylceramide (R05963, EC 3.2.1.52). Catalysed by hexosaminidase: GLE_2271, GLE_5161.
GM3 <=> GM2. GM2 + H2O <=> GM3 + N-Acetyl-D-galactosamine (R06004, EC 3.2.1.52). Catalysed by hexosaminidase: GLE_2271, GLE_5161.
CDP-diacylglycerol <=> Phosphatidylglycerophosphate. CDP-diacylglycerol + sn-Glycerol 3-phosphate <=> CMP + Phosphatidylglycerophosphate (R01801, EC 2.7.8.5). Catalysed by CDP-diacylglycerol---glycerol-3-phosphate 3-phosphatidyltransferase: pgsA (GLE_3027).
Cardiolipin <=> Phosphatidylglycerol. 2 Phosphatidylglycerol <=> Cardiolipin + Glycerol (R07390, EC 2.7.8.-). Catalysed by cardiolipin synthase A/B: GLE_0387, GLE_0741, GLE_5321.
D-Glucose 6-phosphate <=> D-Glucose. ATP + D-Glucose <=> ADP + D-Glucose 6-phosphate (R00299, EC 2.7.1.2). Catalysed by glucokinase: glk.
D-Glucose 6-phosphate <=> D-Fructose 6-phosphate (R00771, EC 5.3.1.9). Catalysed by glucose-6-phosphate isomerase: pgi.
Lactosylceramide sulfate <=> Gangliotriaosylceramide-II3 sulfate. Gangliotriaosylceramide-II3 sulfate + H2O <=> Lactosylceramide sulfate + N-Acetyl-D-galactosamine (R12963, EC 3.2.1.52). Catalysed by hexosaminidase: GLE_2271, GLE_5161.
Glutathione <=> Cys-Gly. Glutathione + H2O <=> Cys-Gly + L-Glutamate (R00494, EC 3.4.19.13). Catalysed by gamma-glutamyltranspeptidase / glutathione hydrolase: ggt (GLE_3529), ggt (GLE_5169).
Cys-Gly <=> Glycine + L-Cysteine. Cys-Gly + H2O <=> L-Cysteine + Glycine (R00899, EC 3.4.11.1, 3.4.11.2). Catalysed by leucyl aminopeptidase: GLE_4194, GLE_4458; aminopeptidase N: GLE_1405.
Glutathione <=> (5-L-Glutamyl)-L-amino acid. Glutathione + L-Amino acid <=> Cys-Gly + (5-L-Glutamyl)-L-amino acid (R01262, EC 2.3.2.2). Catalysed by gamma-glutamyltranspeptidase / glutathione hydrolase: ggt.
Glutathione <=> R-S-Glutathione. RX + Glutathione <=> Halide + R-S-Glutathione (R03522, EC 2.5.1.18). Catalysed by glutathione S-transferase: GLE_0418, GLE_1291, GLE_3053, GLE_3112, GLE_3125, GLE_4390, GLE_4397, GLE_4772.
R-S-Glutathione <=> R-S-Cysteinylglycine. R-S-Glutathione + H2O <=> R-S-Cysteinylglycine + L-Glutamate (R03916, EC 2.3.2.2). Catalysed by gamma-glutamyltranspeptidase / glutathione hydrolase: ggt.
R-S-Cysteinylglycine <=> S-Substituted L-cysteine. R-S-Cysteinylglycine + H2O <=> S-Substituted L-cysteine + Glycine (R04951, EC 3.4.11.1, 3.4.11.2). Catalysed by leucyl aminopeptidase: GLE_4194, GLE_4458; aminopeptidase N: GLE_1405.
Glutathione disulfide <=> Glutathione. 2 Glutathione + NADP+ <=> Glutathione disulfide + NADPH + H+ (R00115, EC 1.8.1.7). Catalysed by glutathione reductase (NADPH): gor (GLE_1468).
Glutathione disulfide <=> Glutathione. Hydrogen peroxide + 2 Glutathione <=> Glutathione disulfide + 2 H2O (R00274, EC 1.11.1.9). Catalysed by glutathione peroxidase: btuE (GLE_2706), hyr1 (GLE_3082).
Glutathione disulfide <=> Glutathione. 2 Glutathione + ROOH <=> Glutathione disulfide + H2O + ROH (R12578, EC 1.11.1.27). Catalysed by glutaredoxin/glutathione-dependent peroxiredoxin: GLE_2732.
L-Fuculose 1-phosphate <=> Glycerone phosphate. L-Fuculose 1-phosphate <=> Glycerone phosphate + (S)-Lactaldehyde (R02262, EC 4.1.2.17). Catalysed by L-fuculose-phosphate aldolase: GLE_3684.
Nitroalkane <=> Nitrite. Ethylnitronate + Oxygen + Reduced FMN <=> Acetaldehyde + Nitrite + FMN + H2O (R00025, EC 1.13.12.16). Catalysed by nitronate monooxygenase: GLE_0230.
Peptide <=> L-Proline. Peptide + H2O <=> L-Proline + Peptide (R00135, EC 3.4.11.5). Catalysed by proline iminopeptidase: pip (GLE_3423), pip (GLE_3881).
4-Hydroxy-2-oxoglutarate <=> Glyoxylate. 4-Hydroxy-2-oxoglutarate <=> Pyruvate + Glyoxylate (R00470, EC 4.1.3.42). Catalysed by 2-dehydro-3-deoxyphosphogluconate aldolase / (4S)-4-hydroxy-2-oxoglutarate aldolase: eda.
L-Asparagine <=> L-Aspartate. L-Asparagine + H2O <=> L-Aspartate + Ammonia (R00485, EC 3.5.1.1). Catalysed by L-asparaginase: GLE_3833; L-asparaginase / beta-aspartyl-peptidase: GLE_5061.
L-Asparagine <=> L-Aspartate. ATP + L-Aspartate + L-Glutamine + H2O <=> AMP + Diphosphate + L-Asparagine + L-Glutamate (R00578, EC 6.3.5.4). Catalysed by asparagine synthase (glutamine-hydrolysing): asnB (GLE_1791), GLE_3051, GLE_3352.
ITP <=> IMP. ITP + H2O <=> IMP + Diphosphate (R00720, EC 3.6.1.66). Catalysed by XTP/dITP diphosphohydrolase: rdgB; nucleoside triphosphate diphosphatase: GLE_3943.
ITP <=> IDP. ATP + IDP <=> ADP + ITP (R00722, EC 2.7.4.6). Catalysed by nucleoside-diphosphate kinase: ndk.
Ethanol <=> Acetaldehyde. Ethanol + NADP+ <=> Acetaldehyde + NADPH + H+ (R00746, EC 1.1.1.2). Catalysed by alcohol dehydrogenase (NADP+): GLE_0667.
Ethanol <=> Acetaldehyde. Ethanol + NAD+ <=> Acetaldehyde + NADH + H+ (R00754, EC 1.1.1.1). Catalysed by S-(hydroxymethyl)glutathione dehydrogenase / alcohol dehydrogenase: GLE_4842.
Dolichyl phosphate D-mannose <=> GDP-mannose + Dolichyl phosphate. GDP-mannose + Dolichyl phosphate <=> GDP + Dolichyl phosphate D-mannose (R01009, EC 2.4.1.83). Catalysed by dolichol-phosphate mannosyltransferase: GLE_4237.
D-Ribose <=> D-Ribose 5-phosphate. ATP + D-Ribose <=> ADP + D-Ribose 5-phosphate (R01051, EC 2.7.1.15). Catalysed by ribokinase: rbsK (GLE_0192), GLE_1054.
ADP-ribose <=> D-Ribose 5-phosphate. ADP-ribose + H2O <=> AMP + D-Ribose 5-phosphate (R01054, EC 3.6.1.13, 3.6.1.-). Catalysed by ADP-ribose diphosphatase: GLE_3873; ADP compounds hydrolase: nudE (GLE_3945).
2-Oxosuccinamate <=> Oxaloacetate. 2-Oxosuccinamate + H2O <=> Oxaloacetate + Ammonia (R00348, EC 3.5.1.3). Catalysed by omega-amidase: GLE_2796.
5-Methylcytosine <=> Thymine. 5-Methylcytosine + H2O <=> Thymine + Ammonia (R01411, EC 3.5.4.1). Catalysed by cytosine/creatinine deaminase: GLE_4525.
Cob(I)alamin <=> Cobamide coenzyme. ATP + Cob(I)alamin <=> Triphosphate + Cobamide coenzyme (R01492, EC 2.5.1.17). Catalysed by cob(I)alamin adenosyltransferase: GLE_3907; cob(I)alamin adenosyltransferase: cobO.
Deoxycytidine <=> dCMP. dCMP + H2O <=> Deoxycytidine + Orthophosphate (R01664, EC 3.1.3.5, 3.1.3.-). Catalysed by 5'-nucleotidase: GLE_2686; 5'/3'-nucleotidase: surE; pyrimidine 5'-nucleotidase: GLE_0538.
Pyridoxal <=> Pyridoxamine. Pyridoxamine + H2O + Oxygen <=> Pyridoxal + Ammonia + Hydrogen peroxide (R01710, EC 1.4.3.5). Catalysed by pyridoxamine 5'-phosphate oxidase: pdxH.
Pyridoxal <=> Pyridoxine. Pyridoxine + Oxygen <=> Pyridoxal + Hydrogen peroxide (R01711, EC 1.4.3.5). Catalysed by pyridoxamine 5'-phosphate oxidase: pdxH.
(R)-S-Lactoylglutathione <=> (R)-Lactate. (R)-S-Lactoylglutathione + H2O <=> Glutathione + (R)-Lactate (R01736, EC 3.1.2.6). Catalysed by hydroxyacylglutathione hydrolase: gloB (GLE_1658).
2-Keto-D-gluconic acid <=> D-Gluconic acid. D-Gluconic acid + NADP+ <=> 2-Keto-D-gluconic acid + NADPH + H+ (R01739, EC 1.1.1.215). Catalysed by glyoxylate/hydroxypyruvate/2-ketogluconate reductase: GLE_2141.
O-Acetyl-L-homoserine <=> L-Homoserine. Acetyl-CoA + L-Homoserine <=> CoA + O-Acetyl-L-homoserine (R01776, EC 2.3.1.31). Catalysed by homoserine O-acetyltransferase/O-succinyltransferase: GLE_1122, metX.
O-Acetyl-L-homoserine <=> L-Homocysteine. O-Acetyl-L-homoserine + Thiosulfate + Thioredoxin + H+ <=> L-Homocysteine + Sulfite + Thioredoxin disulfide + Acetate (R02026). Catalysed by cystathionine gamma-synthase: metB.
Arachidonate <=> Phosphatidylcholine. Phosphatidylcholine + H2O <=> 1-Acyl-sn-glycero-3-phosphocholine + Arachidonate (R01317, EC 3.1.1.4). Catalysed by phospholipase A1/A2: pldA.
Nicotinamide-beta-riboside <=> Nicotinamide D-ribonucleotide. Nicotinamide D-ribonucleotide + H2O <=> Nicotinamide-beta-riboside + Orthophosphate (R02323, EC 3.1.3.5). Catalysed by 5'-nucleotidase: GLE_2686; 5'/3'-nucleotidase: surE.
Nicotinamide D-ribonucleotide <=> NAD+. NAD+ + H2O <=> AMP + Nicotinamide D-ribonucleotide (R00103, EC 3.6.1.22, 3.6.1.9). Catalysed by NAD+ diphosphatase: GLE_0729; nucleoside triphosphate diphosphatase: GLE_3943.
Nicotinamide D-ribonucleotide <=> NAD+. ATP + Nicotinamide D-ribonucleotide <=> Diphosphate + NAD+ (R00137, EC 2.7.7.1, 2.7.7.18). Catalysed by nicotinate-nucleotide adenylyltransferase: nadD; bifunctional NMN adenylyltransferase/nudix hydrolase: GLE_1384.
Nicotinamide D-ribonucleotide <=> Nicotinamide. Nicotinamide D-ribonucleotide + Diphosphate <=> Nicotinamide + 5-Phospho-alpha-D-ribose 1-diphosphate (R01271, EC 2.4.2.12). Catalysed by nicotinamide phosphoribosyltransferase: pncB (GLE_1383).
Nicotinamide D-ribonucleotide <=> Nicotinate D-ribonucleotide. Nicotinamide D-ribonucleotide + H2O <=> Nicotinate D-ribonucleotide + Ammonia (R02322, EC 3.5.1.42). Catalysed by nicotinamide-nucleotide amidase: cinA (GLE_3207).
Deoxyuridine <=> dUMP. ATP + Deoxyuridine <=> ADP + dUMP (R02099, EC 2.7.1.21). Catalysed by thymidine kinase: tdk.
Deoxyuridine <=> dUMP. dUMP + H2O <=> Deoxyuridine + Orthophosphate (R02102, EC 3.1.3.5, 3.1.3.-). Catalysed by 5'-nucleotidase: GLE_2686; 5'/3'-nucleotidase: surE; pyrimidine 5'-nucleotidase: GLE_0538.
(R)-S-Lactoylglutathione <=> Methylglyoxal. (R)-S-Lactoylglutathione <=> Glutathione + Methylglyoxal (R02530, EC 4.4.1.5). Catalysed by lactoylglutathione lyase: gloA (GLE_4099).
beta-D-Fructose 6-phosphate <=> alpha-D-Glucose 6-phosphate. alpha-D-Glucose 6-phosphate <=> beta-D-Fructose 6-phosphate (R02740, EC 5.3.1.9). Catalysed by glucose-6-phosphate isomerase: pgi.
2-Deoxy-D-ribose 5-phosphate <=> Deoxyribose. 2-Deoxy-D-ribose 5-phosphate + ADP <=> Deoxyribose + ATP (R02750, EC 2.7.1.15). Catalysed by ribokinase: rbsK, GLE_1054.
3-Oxoacyl-[acyl-carrier protein] <=> (3R)-3-Hydroxyacyl-[acyl-carrier protein]. (3R)-3-Hydroxyacyl-[acyl-carrier protein] + NADP+ <=> 3-Oxoacyl-[acyl-carrier protein] + NADPH + H+ (R02767, EC 1.1.1.100). Catalysed by 3-oxoacyl-[acyl-carrier protein] reductase: fabG, GLE_2191, GLE_2660, GLE_4521, GLE_4971, GLE_5051.
(3R)-3-Hydroxyacyl-[acyl-carrier protein] <=> trans-2,3-Dehydroacyl-[acyl-carrier protein]. (3R)-3-Hydroxyacyl-[acyl-carrier protein] <=> trans-2,3-Dehydroacyl-[acyl-carrier protein] + H2O (R10208, EC 4.2.1.59). Catalysed by 3-hydroxyacyl-[acyl-carrier-protein] dehydratase: fabZ, GLE_4976.
UDP-N-acetylmuramoyl-L-alanyl-gamma-D-glutamyl-L-lysine <=> UDPMurNAc(oyl-L-Ala-D-gamma-Glu-L-Lys-D-Ala-D-Ala). ATP + UDP-N-acetylmuramoyl-L-alanyl-gamma-D-glutamyl-L-lysine + D-Alanyl-D-alanine <=> ADP + Orthophosphate + UDPMurNAc(oyl-L-Ala-D-gamma-Glu-L-Lys-D-Ala-D-Ala) (R04573, EC 6.3.2.10). Catalysed by UDP-N-acetylmuramoyl-tripeptide--D-alanyl-D-alanine ligase: murF.
UDPMurNAc(oyl-L-Ala-D-gamma-Glu-L-Lys-D-Ala-D-Ala) <=> MurAc(oyl-L-Ala-D-gamma-Glu-L-Lys-D-Ala-D-Ala)-diphospho-undecaprenol. UDPMurNAc(oyl-L-Ala-D-gamma-Glu-L-Lys-D-Ala-D-Ala) + di-trans,poly-cis-Undecaprenyl phosphate <=> UMP + MurAc(oyl-L-Ala-D-gamma-Glu-L-Lys-D-Ala-D-Ala)-diphospho-undecaprenol (R05629, EC 2.7.8.13). Catalysed by phospho-N-acetylmuramoyl-pentapeptide-transferase: mraY.
MurAc(oyl-L-Ala-D-gamma-Glu-L-Lys-D-Ala-D-Ala)-diphospho-undecaprenol <=> Undecaprenyl-diphospho-N-acetylmuramoyl-(N-acetylglucosamine)-L-alanyl-gamma-D-glutamyl-L-lysyl-D-alanyl-D-alanine. MurAc(oyl-L-Ala-D-gamma-Glu-L-Lys-D-Ala-D-Ala)-diphospho-undecaprenol + UDP-N-acetyl-alpha-D-glucosamine <=> Undecaprenyl-diphospho-N-acetylmuramoyl-(N-acetylglucosamine)-L-alanyl-gamma-D-glutamyl-L-lysyl-D-alanyl-D-alanine + UDP (R05662, EC 2.4.1.227). Catalysed by UDP-N-acetylglucosamine--N-acetylmuramyl-(pentapeptide) pyrophosphoryl-undecaprenol N-acetylglucosamine transferase: murG.
XTP <=> Xanthosine 5'-phosphate. XTP + H2O <=> Xanthosine 5'-phosphate + Diphosphate (R02720, EC 3.6.1.66). Catalysed by XTP/dITP diphosphohydrolase: rdgB.
Tropine <=> Tropinone. Tropine + NADP+ <=> Tropinone + NADPH + H+ (R02832, EC 1.1.1.206). Catalysed by tropinone reductase I: GLE_4858.
Pantetheine <=> Pantetheine 4'-phosphate. ATP + Pantetheine <=> ADP + Pantetheine 4'-phosphate (R02971, EC 2.7.1.33). Catalysed by type III pantothenate kinase: GLE_4335.
Leukotriene B4 <=> Leukotriene A4. Leukotriene A4 + H2O <=> Leukotriene B4 (R03057, EC 3.3.2.6). Catalysed by leukotriene-A4 hydrolase: lta4h (GLE_4519).
UDP-N-acetylmuramoyl-L-alanine <=> UDP-N-acetylmuramate. ATP + UDP-N-acetylmuramate + L-Alanine <=> ADP + Orthophosphate + UDP-N-acetylmuramoyl-L-alanine (R03193, EC 6.3.2.8). Catalysed by UDP-N-acetylmuramate--alanine ligase: murC (GLE_4130).
O-Acetyl-L-homoserine <=> L-Cystathionine. O-Acetyl-L-homoserine + L-Cysteine <=> L-Cystathionine + Acetate (R03217, EC 2.5.1.48). Catalysed by cystathionine gamma-synthase: metB.
3'-AMP <=> Adenosine. 3'-AMP + H2O <=> Adenosine + Orthophosphate (R01562, EC 3.1.3.6). Catalysed by 5'/3'-nucleotidase: surE.
3'-UMP <=> Uridine. 3'-UMP + H2O <=> Uridine + Orthophosphate (R01877, EC 3.1.3.6). Catalysed by 5'/3'-nucleotidase: surE.
Carbamate <=> Carbamoyl phosphate. ATP + Carbamate <=> ADP + Carbamoyl phosphate (R01395, EC 6.3.5.5). Catalysed by carbamoyl-phosphate synthase large subunit: carB; carbamoyl-phosphate synthase small subunit: carA.
L-Selenocysteine <=> L-Alanine + Hydrogen selenide. L-Selenocysteine + Reduced acceptor <=> Hydrogen selenide + L-Alanine + Acceptor (R03599, EC 4.4.1.16). Catalysed by cysteine desulfurase / selenocysteine lyase: sufS (GLE_1256).
Linoleate <=> Phosphatidylcholine. Phosphatidylcholine + H2O <=> 1-Acyl-sn-glycero-3-phosphocholine + Linoleate (R07064, EC 3.1.1.4). Catalysed by phospholipase A1/A2: pldA.
Glutaminyl-tRNA <=> L-Glutamine. ATP + L-Glutamine + tRNA(Gln) <=> AMP + Diphosphate + Glutaminyl-tRNA (R03652, EC 6.1.1.18). Catalysed by glutaminyl-tRNA synthetase: glnS (GLE_3895).
Phylloquinone <=> Phylloquinol. Phylloquinone + NADH + H+ <=> Phylloquinol + NAD+ (R03816, EC 1.6.5.2). Catalysed by NAD(P)H dehydrogenase (quinone): GLE_1517, GLE_2734; NAD(P)H dehydrogenase (quinone): wrbA.
3'-CMP <=> Cytidine. 3'-CMP + H2O <=> Cytidine + Orthophosphate (R02370, EC 3.1.3.6). Catalysed by 5'/3'-nucleotidase: surE.
3-Hydroxyisovaleryl-CoA <=> 3-Methylcrotonyl-CoA. 3-Hydroxyisovaleryl-CoA <=> 3-Methylcrotonyl-CoA + H2O (R04137, EC 4.2.1.17). Catalysed by 3-hydroxyacyl-CoA dehydrogenase / enoyl-CoA hydratase / 3-hydroxybutyryl-CoA epimerase: fadJ.
Globoside <=> alpha-D-Galactosyl-(1->4)-beta-D-galactosyl-(1->4)-beta-D-glucosyl-(1<->1)-ceramide. alpha-D-Galactosyl-(1->4)-beta-D-galactosyl-(1->4)-beta-D-glucosyl-(1<->1)-ceramide + N-Acetyl-D-galactosamine <=> Globoside + H2O (R04184, EC 3.2.1.52). Catalysed by hexosaminidase: GLE_2271, GLE_5161.
(2S,3S)-3-Hydroxy-2-methylbutanoyl-CoA <=> 2-Methylacetoacetyl-CoA. (2S,3S)-3-Hydroxy-2-methylbutanoyl-CoA + NAD+ <=> 2-Methylacetoacetyl-CoA + NADH + H+ (R04203, EC 1.1.1.35). Catalysed by 3-hydroxyacyl-CoA dehydrogenase / enoyl-CoA hydratase / 3-hydroxybutyryl-CoA epimerase: fadJ.
(2S,3S)-3-Hydroxy-2-methylbutanoyl-CoA <=> 2-Methylbut-2-enoyl-CoA. (2S,3S)-3-Hydroxy-2-methylbutanoyl-CoA <=> 2-Methylbut-2-enoyl-CoA + H2O (R04204, EC 4.2.1.17). Catalysed by 3-hydroxyacyl-CoA dehydrogenase / enoyl-CoA hydratase / 3-hydroxybutyryl-CoA epimerase: fadJ.
2-Methylbut-2-enoyl-CoA <=> (S)-2-Methylbutanoyl-CoA. (S)-2-Methylbutanoyl-CoA + Acceptor <=> 2-Methylbut-2-enoyl-CoA + Reduced acceptor (R03172, EC 1.3.8.7). Catalysed by acyl-CoA dehydrogenase: GLE_2346.
O-1-Alk-1-enyl-2-acyl-sn-glycero-3-phosphoethanolamine <=> 1-Alkenyl-2-acylglycerol. O-1-Alk-1-enyl-2-acyl-sn-glycero-3-phosphoethanolamine + H2O <=> 1-Alkenyl-2-acylglycerol + Ethanolamine phosphate (R07381, EC 3.1.4.3). Catalysed by phospholipase C: plcN.
N-Acetyl-D-galactosaminyl-(N-acetylneuraminyl)-D-galactosyl-D-glucosylceramide <=> GM3. N-Acetyl-D-galactosaminyl-(N-acetylneuraminyl)-D-galactosyl-D-glucosylceramide + H2O <=> GM3 + N-Acetyl-D-galactosamine (R04586, EC 3.2.1.52). Catalysed by hexosaminidase: GLE_2271, GLE_5161.
3-(3-Hydroxyphenyl)propanoic acid <=> 3-(2,3-Dihydroxyphenyl)propanoate. 3-(3-Hydroxyphenyl)propanoic acid + Oxygen + NADH + H+ <=> 3-(2,3-Dihydroxyphenyl)propanoate + H2O + NAD+ (R06786, EC 1.14.13.127). Catalysed by 3-(3-hydroxy-phenyl)propionate hydroxylase: GLE_5300.
Phenylpropanoate <=> cis-3-(Carboxy-ethyl)-3,5-cyclo-hexadiene-1,2-diol. Phenylpropanoate + Oxygen + NADH + H+ <=> cis-3-(Carboxy-ethyl)-3,5-cyclo-hexadiene-1,2-diol + NAD+ (R06782, EC 1.14.12.19). Catalysed by 3-phenylpropionate/trans-cinnamate dioxygenase ferredoxin component: bnzC.
Se-Methyl-L-selenocysteine <=> Methaneselenol. Se-Methyl-L-selenocysteine + H2O <=> Pyruvate + Ammonia + Methaneselenol (R09366, EC 4.4.1.1). Catalysed by cystathionine gamma-lyase: mdeA.
L-Selenocysteine <=> L-Selenocystathionine. O-Phosphorylhomoserine + L-Selenocysteine <=> L-Selenocystathionine + Orthophosphate (R04944, EC 2.5.1.48). Catalysed by cystathionine gamma-synthase: metB.
L-Selenocystathionine <=> Selenohomocysteine. L-Selenocystathionine + H2O <=> Selenohomocysteine + Ammonia + Pyruvate (R04941, EC 4.4.1.13). Catalysed by cysteine-S-conjugate beta-lyase: metC.
Selenohomocysteine <=> L-Selenomethionine. Selenohomocysteine + 5-Methyltetrahydropteroyltri-L-glutamate <=> L-Selenomethionine + Tetrahydropteroyltri-L-glutamate (R09365, EC 2.1.1.13, 2.1.1.14). Catalysed by 5-methyltetrahydrofolate--homocysteine methyltransferase: metH; 5-methyltetrahydropteroyltriglutamate--homocysteine methyltransferase: metE.
L-Selenomethionine <=> Methaneselenol. L-Selenomethionine + H2O <=> Methaneselenol + Ammonia + 2-Oxobutanoate (R04770, EC 4.4.1.1). Catalysed by cystathionine gamma-lyase: mdeA.
L-Selenomethionine <=> Selenomethionyl-tRNA(Met). ATP + L-Selenomethionine + tRNA(Met) <=> AMP + Diphosphate + Selenomethionyl-tRNA(Met) (R04773, EC 6.1.1.10). Catalysed by methionyl-tRNA synthetase: metG (GLE_3161).
L-Selenocysteine <=> L-Selenocystathionine. O-Succinyl-L-homoserine + L-Selenocysteine <=> L-Selenocystathionine + Succinate (R04946, EC 2.5.1.48). Catalysed by cystathionine gamma-synthase: metB.
GA2 <=> Lactosylceramide. GA2 + H2O <=> Lactosylceramide + N-Acetyl-D-galactosamine (R03492, EC 3.2.1.52). Catalysed by hexosaminidase: GLE_2271, GLE_5161.
Guanosine 3'-phosphate <=> Guanosine. Guanosine 3'-phosphate + H2O <=> Guanosine + Orthophosphate (R02148, EC 3.1.3.6). Catalysed by 5'/3'-nucleotidase: surE.
trans-3-Chloroallyl aldehyde <=> trans-3-Chloro-2-propene-1-ol. trans-3-Chloro-2-propene-1-ol + NAD+ <=> trans-3-Chloroallyl aldehyde + NADH + H+ (R05233, EC 1.1.1.1). Catalysed by S-(hydroxymethyl)glutathione dehydrogenase / alcohol dehydrogenase: GLE_4842.
cis-3-Chloroallyl aldehyde <=> cis-3-Chloro-2-propene-1-ol. cis-3-Chloro-2-propene-1-ol + NAD+ <=> cis-3-Chloroallyl aldehyde + NADH + H+ (R05234, EC 1.1.1.1). Catalysed by S-(hydroxymethyl)glutathione dehydrogenase / alcohol dehydrogenase: GLE_4842.
cis-2-Chloro-4-carboxymethylenebut-2-en-1,4-olide <=> 2-Chloromaleylacetate. cis-2-Chloro-4-carboxymethylenebut-2-en-1,4-olide + H2O <=> 2-Chloromaleylacetate (R05511, EC 3.1.1.45). Catalysed by carboxymethylenebutenolidase: GLE_3138.
1-(1-Alkenyl)-sn-glycero-3-phosphoethanolamine <=> O-1-Alk-1-enyl-2-acyl-sn-glycero-3-phosphoethanolamine. O-1-Alk-1-enyl-2-acyl-sn-glycero-3-phosphoethanolamine + H2O <=> 1-(1-Alkenyl)-sn-glycero-3-phosphoethanolamine + Carboxylate (R07379, EC 3.1.1.4). Catalysed by phospholipase A1/A2: pldA.
4-Fluoromuconolactone <=> 2-Maleylacetate. 4-Fluoromuconolactone + H2O <=> 2-Maleylacetate + Hydrofluoric acid (R08121, EC 3.1.1.45). Catalysed by carboxymethylenebutenolidase: GLE_3138.
Linamarin <=> Acetone cyanohydrin. Linamarin + H2O <=> Acetone cyanohydrin + beta-D-Glucose (R10040, EC 3.2.1.21). Catalysed by beta-glucosidase: GLE_2523, GLE_5129.
(S)-2-Aminobutanoate <=> 2-Oxobutanoate. (S)-2-Aminobutanoate + 2-Oxoglutarate <=> 2-Oxobutanoate + L-Glutamate (R10991, EC 2.6.1.42). Catalysed by branched-chain amino acid aminotransferase: ilvE.
(S)-2-Aminobutanoate <=> gamma-L-Glutamyl-L-2-aminobutyrate. ATP + L-Glutamate + (S)-2-Aminobutanoate <=> ADP + Orthophosphate + gamma-L-Glutamyl-L-2-aminobutyrate (R10993, EC 6.3.2.2). Catalysed by glutamate---cysteine ligase: GLE_0347.
gamma-L-Glutamyl-L-2-aminobutyrate <=> Ophthalmate. ATP + gamma-L-Glutamyl-L-2-aminobutyrate + Glycine <=> ADP + Orthophosphate + Ophthalmate (R10994, EC 6.3.2.3). Catalysed by glutathione synthase: gshB.
H. pylori KDO2-lipid IVA <=> Stearoyl-KDO2-lipid IVA. Octadecanoyl-[acyl-carrier protein] + H. pylori KDO2-lipid IVA <=> Stearoyl-KDO2-lipid IVA + Acyl-carrier protein (R12193, EC 2.3.1.-). Catalysed by Kdo2-lipid IVA lauroyltransferase/acyltransferase: GLE_0366, lpxL.
UDP-N-acetylmuramoyl-L-alanine <=> UDP-N-acetyl-alpha-D-muramoyl-L-alanyl-L-glutamate. ATP + UDP-N-acetylmuramoyl-L-alanine + L-Glutamate <=> ADP + Orthophosphate + UDP-N-acetyl-alpha-D-muramoyl-L-alanyl-L-glutamate (R12272, EC 6.3.2.53). Catalysed by UDP-N-acetylmuramoyl-L-alanine---L-glutamate ligase: murD (GLE_3730).
UDP-N-acetyl-alpha-D-muramoyl-L-alanyl-L-glutamate <=> UDP-N-acetylmuramoyl-L-alanyl-D-glutamate. ATP + UDP-N-acetyl-alpha-D-muramoyl-L-alanyl-L-glutamate + H2O <=> AMP + Diphosphate + UDP-N-acetylmuramoyl-L-alanyl-D-glutamate (R12271, EC 5.1.1.23). Catalysed by UDP-N-acetyl-alpha-D-muramoyl-L-alanyl-L-glutamate epimerase: GLE_3731.
Daidzin <=> Daidzein. Daidzin + H2O <=> Daidzein + beta-D-Glucose (R13051, EC 3.2.1.21). Catalysed by beta-glucosidase: GLE_2523, GLE_5129.
2-Aminoethylphosphonate <=> Phosphonoacetaldehyde. 2-Aminoethylphosphonate + Oxygen + H2O <=> Phosphonoacetaldehyde + Ammonia + Hydrogen peroxide (R13389, EC 1.5.3.27). Catalysed by 2-(methylaminoethyl)phosphonate oxidase: GLE_1212.
Acyl-[acyl-carrier protein] + Malonyl-[acyl-carrier protein] <=> 3-Oxoacyl-[acyl-carrier protein] + CO2 + Acyl-carrier protein (R02768, EC 2.3.1.179, 2.3.1.41). Catalysed by 3-oxoacyl-[acyl-carrier-protein] synthase I: GLE_3334, GLE_4967; 3-oxoacyl-[acyl-carrier-protein] synthase II: fabF.

Other genes on the map:
petA (GLE_3601): ubiquinol-cytochrome c reductase, iron-sulfur subunit [K00411; EC 7.1.1.8]
GLE_3600: cytochrome B family protein [K00412]
GLE_3599: cytochrome C1 family protein [K00413]
ybgT (GLE_0641): cyd operon protein YbgT [K00424; EC 7.1.1.7]
GLE_0144: fatty acid desaturase [K00507; EC 1.14.19.1]
atpB (GLE_0683): ATP synthase F0, A subunit [K02108]
atpF (GLE_0685): ATP synthase F0, B subunit [K02109]
atpE (GLE_0684): ATP synthase F0, C subunit [K02110]
atpA (GLE_0687): ATP synthase F1, alpha subunit [K02111; EC 7.1.2.2, 7.2.2.1]
atpD (GLE_0689): ATP synthase F1, beta subunit [K02112; EC 7.1.2.2, 7.2.2.1]
atpH (GLE_0686): ATP synthase F1, delta subunit [K02113]
atpC (GLE_0690): ATP synthase F1, epsilon subunit [K02114]
atpG (GLE_0688): ATP synthase F1, gamma subunit [K02115]
GLE_0289: cytochrome C oxidase assembly protein, CtaG / Cox11 [K02258]
ccoN (GLE_0287): cytochrome c oxidase, subunit I [K02274; EC 7.1.1.9]
ccoO (GLE_0286): cytochrome c oxidase, subunit II [K02275; EC 7.1.1.9]
ccoP (GLE_0290): cytochrome c oxidase, subunit III [K02276; EC 7.1.1.9]
cyoC (GLE_2375): cytochrome o ubiquinol oxidase, subunit III [K02299]
cyoD (GLE_2374): cytochrome o ubiquinol oxidase subunit IV [K02300]
GLE_0360: O-Antigen polymerase [K02847; EC 2.4.99.26]
GLE_4136: penicillin binding protein [K03587; EC 3.4.16.4]
mtgA (GLE_1109): monofunctional biosynthetic peptidoglycan transglycosylase [K03814; EC 2.4.99.28]
ndh (GLE_4874): NADH dehydrogenase [K03885; EC 1.6.5.9]
mrcB (GLE_3972): penicillin-binding protein 1B [K05365; EC 2.4.99.28, 3.4.16.4]
mrcA (GLE_0931): penicillin-binding protein 1A [K05366; EC 2.4.99.28, 3.4.16.4]
pbpC (GLE_2114): penicillin-binding protein 1C [K05367; EC 2.4.99.28]
pbpC (GLE_2737): penicillin-binding protein 1C [K05367; EC 2.4.99.28]
GLE_4510: penicillin binding protein [K05515; EC 3.4.16.4]
dacC (GLE_4481): penicillin-binding protein 6 precursor [K07258; EC 3.4.16.4]
dacA (GLE_1584): D-alanyl-D-alanine carboxypeptidase [K07260; EC 3.4.17.14]
GLE_4047: cytochrome c [K08738]
GLE_4391: fatty acid desaturase [K22769; EC 1.14.19.-]
GLE_3067: oxidoreductase [K22770]
GLE_4392: oxidoreductase [K22770]

The pathway described above: Metabolic pathways - Lysobacter enzymogenes C3
KEGG pathway lez01100

Modules complete in this genome:
Valine/isoleucine biosynthesis, pyruvate => valine / 2-oxobutanoate => isoleucine (M00019)
Shikimate pathway, phosphoenolpyruvate + erythrose-4P => chorismate (M00022)
Tryptophan biosynthesis, chorismate => tryptophan (M00023)
Riboflavin biosynthesis, plants and bacteria, GTP => riboflavin/FMN/FAD (M00125)
Tetrahydrofolate biosynthesis, GTP => THF (M00126)
Histidine biosynthesis, PRPP => histidine (M00026)
Ornithine biosynthesis, glutamate => ornithine (M00028)
Methionine degradation (M00035)
De novo purine biosynthesis, PRPP + glutamine => IMP (M00048)
Adenine ribonucleotide biosynthesis, IMP => ADP,ATP (M00049)
Guanine ribonucleotide biosynthesis, IMP => GDP,GTP (M00050)
Pyrimidine ribonucleotide biosynthesis, UMP => UDP/UTP,CDP/CTP (M00052)
Deoxyribonucleotide biosynthesis, ADP/GDP/CDP/UDP => dATP/dGTP/dCTP/dUTP (M00053)
Leucine degradation, leucine => acetoacetate + acetyl-CoA (M00036)
beta-Oxidation, acyl-CoA synthesis (M00086)
CMP-KDO biosynthesis, ribulose-5P => CMP-KDO (M00063)
Cytochrome bd ubiquinol oxidase (M00153)
Cysteine biosynthesis, homocysteine + serine => cysteine (M00338)
Histidine degradation, histidine => N-formiminoglutamate => glutamate (M00045)
NADH:quinone oxidoreductase, prokaryotes (M00144)
Succinate dehydrogenase, prokaryotes (M00149)
Citrate cycle, first carbon oxidation, oxaloacetate => 2-oxoglutarate (M00010)
Citrate cycle, second carbon oxidation, 2-oxoglutarate => oxaloacetate (M00011)
Glyoxylate cycle (M00012)
Glycolysis, core module involving three-carbon compounds (M00002)
Gluconeogenesis, oxaloacetate => fructose-6P (M00003)
Pentose phosphate pathway (Pentose phosphate cycle) (M00004)
PRPP biosynthesis, ribose-5P => PRPP (M00005)
Pentose phosphate pathway, oxidative phase, glucose-6P => ribulose-5P (M00006)
Glycolysis (Embden-Meyerhof pathway), glucose => pyruvate (M00001)
Glutathione biosynthesis, glutamate => glutathione (M00118)
Pentose phosphate pathway, non-oxidative phase, fructose-6P => ribose-5P (M00007)
Entner-Doudoroff pathway, glucose-6P => glyceraldehyde-3P + pyruvate (M00008)
Citrate cycle (TCA cycle, Krebs cycle) (M00009)
Proline biosynthesis, glutamate => proline (M00015)
Lysine biosynthesis, succinyl-DAP pathway, aspartate => lysine (M00016)
Methionine biosynthesis, aspartate => homoserine => methionine (M00017)
Threonine biosynthesis, aspartate => homoserine => threonine (M00018)
Coenzyme A biosynthesis, pantothenate => CoA (M00120)
Heme biosynthesis, plants and bacteria, glutamate => heme (M00121)
Cobalamin biosynthesis, cobyrinate a,c-diamide => cobalamin (M00122)
Biotin biosynthesis, pimeloyl-ACP/CoA => biotin (M00123)
Assimilatory sulfate reduction, sulfate => H2S (M00176)
Cytochrome bc1 complex respiratory unit (M00151)
Cytochrome c oxidase, prokaryotes (M00155)
UDP-Glc biosynthesis, Glc => UDP-Glc (M00549)
Glycine cleavage system (M00621)
Cytochrome o ubiquinol oxidase (M00417)
Isoleucine biosynthesis, threonine => 2-oxobutanoate => isoleucine (M00570)
F-type ATPase, prokaryotes and chloroplasts (M00157)
Leucine biosynthesis, 2-oxoisovalerate => 2-oxoisocaproate (M00432)
Fatty acid biosynthesis, initiation (M00082)
Fatty acid biosynthesis, elongation (M00083)
CAM (Crassulacean acid metabolism), dark (M00168)
Pyruvate oxidation, pyruvate => acetyl-CoA (M00307)
beta-Oxidation (M00087)
Phosphatidylcholine (PC) biosynthesis, PE => PC (M00091)
Phosphatidylethanolamine (PE) biosynthesis, PA => PS => PE (M00093)
Siroheme biosynthesis, glutamyl-tRNA => siroheme (M00846)
dTDP-L-Rha biosynthesis, Glc-1P => dTDP-L-Rha (M00793)
Arginine biosynthesis, glutamate => acetylcitrulline => arginine (M00845)
Lipoic acid biosynthesis, plants and bacteria, octanoyl-ACP => dihydrolipoyl-E2/H (M00881)
Molybdenum cofactor biosynthesis, GTP => molybdenum cofactor (M00880)
Pyrimidine deoxyribonucleotide biosynthesis, UDP => dTTP (M00938)
Hydroxyproline degradation, trans-4-hydroxy-L-proline => 2-oxoglutarate (M00948)
Proline degradation, proline => glutamate (M00970)
UDP-GlcNAc biosynthesis, prokaryotes, Fru-6P => UDP-GlcNAc (M00909)
UDP-MurNAc biosynthesis, Fru-6P => UDP-MurNAc (M00995)
PreQ1 biosynthesis, GTP => 7-Aminomethyl-7-deazaguanine (M00988)
UDP-GlcA/GalA biosynthesis, UDP-Glc => UDP-GlcA => UDP-GalA (M00999)
UDP-ManNAcA biosynthesis, UDP-GlcNAc => UDP-ManNAcA (M01014)
UDP-MurNAc biosynthesis, anhMurNAc => UDP-MurNAc (M00996)
Methylcitrate cycle (M00982)
GDP-Man biosynthesis, Fru-6P => GDP-Man (M01000)
GDP-D-Rha biosynthesis, GDP-Man => GDP-D-Rha (M01018)

Related pathways:
Glycolysis / Gluconeogenesis; Citrate cycle (TCA cycle); Pentose phosphate pathway; Pentose and glucuronate interconversions; Fructose and mannose metabolism; Galactose metabolism; Ascorbate and aldarate metabolism; Fatty acid biosynthesis; Fatty acid degradation; Mycolic acid biosynthesis; Ubiquinone and other terpenoid-quinone biosynthesis; Oxidative phosphorylation; Arginine biosynthesis; Purine metabolism; Pyrimidine metabolism; Alanine, aspartate and glutamate metabolism; Glycine, serine and threonine metabolism; Monobactam biosynthesis; Cysteine and methionine metabolism; Valine, leucine and isoleucine degradation; Valine, leucine and isoleucine biosynthesis; Lysine biosynthesis; Lysine degradation; Penicillin and cephalosporin biosynthesis; Arginine and proline metabolism; Carbapenem biosynthesis; Histidine metabolism; Tyrosine metabolism; Phenylalanine metabolism; Chlorocyclohexane and chlorobenzene degradation; Benzoate degradation; Fluorobenzoate degradation; Tryptophan metabolism; Phenylalanine, tyrosine and tryptophan biosynthesis; Novobiocin biosynthesis; beta-Alanine metabolism; Taurine and hypotaurine metabolism; Selenocompound metabolism; Cyanoamino acid metabolism; D-Amino acid metabolism; Glutathione metabolism; Starch and sucrose metabolism; Other glycan degradation; Amino sugar and nucleotide sugar metabolism; Streptomycin biosynthesis; Polyketide sugar unit biosynthesis; Acarbose and validamycin biosynthesis; Lipopolysaccharide biosynthesis; O-Antigen nucleotide sugar biosynthesis; Exopolysaccharide biosynthesis; Peptidoglycan biosynthesis; Teichoic acid biosynthesis; Glycerolipid metabolism; Inositol phosphate metabolism; Glycerophospholipid metabolism; Ether lipid metabolism; Arachidonic acid metabolism; alpha-Linolenic acid metabolism; Sphingolipid metabolism; Pyruvate metabolism; Xylene degradation; Toluene degradation; Chloroalkane and chloroalkene degradation; Naphthalene degradation; Aminobenzoate degradation; Glyoxylate and dicarboxylate metabolism; Nitrotoluene degradation; Propanoate metabolism; Styrene degradation; Butanoate metabolism; C5-Branched dibasic acid metabolism; One carbon pool by folate; Methane metabolism; Carbon fixation by Calvin cycle; Other carbon fixation pathways; Thiamine metabolism; Riboflavin metabolism; Vitamin B6 metabolism; Nicotinate and nicotinamide metabolism; Pantothenate and CoA biosynthesis; Biotin metabolism; Lipoic acid metabolism; Folate biosynthesis; Porphyrin metabolism; Terpenoid backbone biosynthesis; Pinene, camphor and geraniol degradation; Nitrogen metabolism; Sulfur metabolism; Caprolactam degradation; Degradation of flavonoids; Biosynthesis of various other secondary metabolites; Biosynthesis of various plant secondary metabolites; Biosynthesis of unsaturated fatty acids; Biosynthesis of siderophore group nonribosomal peptides; Biosynthesis of vancomycin group antibiotics
